Reactions with no subsystem in Bifidobacterium breve MCC 1605
Subsystem of AGORA2 Bifidobacterium breve MCC 1605, a genome-scale metabolic model of Bifidobacterium breve MCC 1605, version 2.01. It holds 3 reactions and 6 genes.

1. ATP synthase (four protons for one ATP) (ATPS4), EC 3.6.3.14
   ADP [cytosol] + 4 proton [extracellular space] + hydrogenphosphate [cytosol] => ATP [cytosol] + Water [cytosol] + 3 proton [cytosol]
   Genes: BBM1605_RS04780 and BBM1605_RS04765 and unknown genes and BBM1605_RS04760 and unknown genes and BBM1605_RS04775 and BBM1605_RS04770

2. ferredoxin oxidoreductase (FRDOr), EC 1.18.1.2
   Reduced ferredoxin + Nicotinamide adenine dinucleotide phosphate <=> Oxidized ferredoxin + proton + Nicotinamide adenine dinucleotide phosphate - reduced  (cytosol)
   Genes: BBM1605_RS02535

3. bio1
   0.0079397 10-Formyltetrahydrofolate + 0.0079397 2-Demethylmenaquinone 8 + 0.0079397 5-Methyltetrahydrofolate + 0.0079397 acyl carrier protein + 0.0018061 Peptidoglycan polymer (n subunits) + 0.0079397 Adenosylcobalamin + 0.0018061 Anteisoheptadecanoyllipoteichoic acid (n=24), linked, unsubstituted + 0.0018061 Anteisoheptadecanoyllipoteichoic acid (n=24), linked, N-acetyl-D-glucosamine + 0.0018061 Anteisoheptadecanoyllipoteichoic acid (n=24), linked, D-alanine substituted + 0.0018061 Anteisoheptadecanoyllipoteichoic acid (n=24), linked, glucose substituted + 0.26756 L-alanine + 0.0079397 S-Adenosyl-L-methionine + 0.1934 L-arginine + 0.14833 L-asparagine + 0.14833 L-aspartate + 41.2914 ATP + 0.0079397 calcium(2+) + 0.0079397 Chloride + 0.0085871 cardiolipin (tetraoctadecanoyl, n-C18:0) + 0.0085871 cardiolipin (14-methyl-hexadecanoyl, anteiso-C17) + 0.0085871 cardiolipin (15-methyl-hexadecanoyl, iso-C17) + 0.0079397 Coenzyme A + 0.0079397 Co2+ + 0.026124 CTP + 0.0079397 Cu2+ + 0.056954 L-cysteine + 0.011017 dATP + 0.015854 dCTP + 0.015854 dGTP + DNA replication + 0.011017 dTTP + 0.0079397 Flavin adenine dinucleotide oxidized + 0.0079397 Fe2+ + 0.0079397 Fe3+ + 0.261 L-glutamine + 0.261 L-glutamate + 0.40933 Glycine + 0.0018061 glycerol teichoic acid (n=45), linked, unsubstituted + 0.0018061 glycerol teichoic acid (n=45), linked, D-ala substituted + 0.0018061 glycerol teichoic acid (n=45), linked, glucose substituted + 0.0079397 Reduced glutathione + 0.042403 GTP + 41.257 proton + 0.081948 L-histidine + 0.0018061 Isoheptadecanoyllipoteichoic acid (n=24), linked, unsubstituted + 0.0018061 Isoheptadecanoyllipoteichoic acid (n=24), linked, N-acetyl-D-glucosamine + 0.0018061 Isoheptadecanoyllipoteichoic acid (n=24), linked, D-alanine substituted + 0.0018061 Isoheptadecanoyllipoteichoic acid (n=24), linked, glucose substituted + 0.27043 L-isoleucine + 0.0079397 potassium + 0.34746 L-leucine + 0.3237 L-lysine + 0.1135 L-methionine + 0.0079397 magnesium + 0.0079397 Mn2+ + 0.0079397 Menaquinone 8 + 0.0079397 Nicotinamide adenine dinucleotide + 0.0079397 Nicotinamide adenine dinucleotide phosphate + 0.0085871 phosphatidylethanolamine (dioctadecanoyl, n-C18:0) + 0.0085871 Phosphatidylethanolamine (14-methyl-hexadecanoyl, anteiso-C17) + 0.0085871 Phosphatidylethanolamine (15-methyl-hexadecanoyl, iso-C17) + 0.0085871 Phosphatidylglycerol (dioctadecanoyl, n-C18:0) + 0.0085871 Phosphatidylglycerol (14-methyl-hexadecanoyl, anteiso-C17) + 0.0085871 Phosphatidylglycerol (15-methyl-hexadecanoyl, iso-C17) + 0.17619 L-phenylalanine + 0.0079397 Protoheme + 0.16103 L-proline + Protein biosynthesis + 0.0079397 Putrescine + 0.0079397 Pyridoxal 5-phosphate + 0.0079397 Ubiquinone-8 + 0.0079397 Riboflavin + RNA transcription + 0.21675 L-serine + 0.0079397 Siroheme + 0.0079397 sulfate + 0.0079397 Spermidine + 0.0018061 Stearoyllipoteichoic acid (n=24), linked, unsubstituted + 0.0018061 Stearoyllipoteichoic acid (n=24), linked, N-acetyl-D-glucosamine + 0.0018061 Stearoyllipoteichoic acid (n=24), linked, D-alanine substituted + 0.0018061 Stearoyllipoteichoic acid (n=24), linked, glucose substituted + 0.0018061 minor teichoic acid (acetylgalactosamine glucose phosphate, n=30) + 0.0079397 5,6,7,8-Tetrahydrofolate + 0.0079397 Thiamine diphosphate + 0.18684 L-threonine + 0.054496 L-tryptophan + 0.11104 L-tyrosine + 0.0018061 Undecaprenyl diphosphate + 0.028225 UTP + 0.30772 L-valine + 0.0079397 Zinc => 0.0072242 Peptidoglycan polymer (n-1 subunits) + 41.257 ADP + 0.0079397 apoprotein + Produced biomass + 0.0079397 Cobinamide + 0.0079397 5,6-Dimethylbenzimidazole + 45.354 Water + 41.2491 hydrogenphosphate + 0.18489 Diphosphate  (cytosol)